# Microbial metabolism in diverse environments - Polycladomyces abyssicola (part 2 of 2)
KEGG pathway pabs01120
Organism: Polycladomyces abyssicola (Prokaryotes > Bacteria > Bacilli > Polycladomyces)
Derived from the reference map by orthology, which does not show that the pathway is active here.

Further reactions
* 3'-Phosphoadenylyl sulfate <=> Sulfite. Thioredoxin + 3'-Phosphoadenylyl sulfate <=> Thioredoxin disulfide + Sulfite + Adenosine 3',5'-bisphosphate (R02021, EC 1.8.4.8). Catalysed by phosphoadenosine phosphosulfate reductase: cysH (JIR001_25680).
* Cyclohexa-1,5-diene-1-carbonyl-CoA <=> 6-Hydroxycyclohex-1-ene-1-carbonyl-CoA. Cyclohexa-1,5-diene-1-carbonyl-CoA + H2O <=> 6-Hydroxycyclohex-1-ene-1-carbonyl-CoA (R05597, EC 4.2.1.100). Catalysed by cyclohexa-1,5-dienecarbonyl-CoA hydratase: echA8 (JIR001_03910).
* Thiosulfate <=> Tetrathionate. 2 Thiosulfate + Decylubiquinone <=> Tetrathionate + Decylubiquinol (R07177, EC 1.8.5.2). Catalysed by thiosulfate dehydrogenase (quinone) large subunit: JIR001_12870.
* Thiosulfate <=> Sulfate. Thiosulfate + 5 H2O + 8 Ferricytochrome c <=> 2 Sulfate + 8 Ferrocytochrome c + 10 H+ (R10151). Catalysed by sulfane dehydrogenase subunit SoxC: JIR001_29750.
* (Z)-But-2-ene-1,2,3-tricarboxylate <=> (2S,3R)-3-Hydroxybutane-1,2,3-tricarboxylate. (2S,3R)-3-Hydroxybutane-1,2,3-tricarboxylate <=> (Z)-But-2-ene-1,2,3-tricarboxylate + H2O (R04425, EC 4.2.1.99). Catalysed by aconitate hydratase A / 2-methylisocitrate dehydratase: citB.
* Acetaldehyde <=> Acetate. Acetaldehyde + NADP+ + H2O <=> Acetate + NADPH + H+ (R00711, EC 1.2.1.-). Catalysed by aldehyde dehydrogenase: aldA (JIR001_05540).
* Glycolate <=> Glyoxylate. Glycolate + Oxygen <=> Glyoxylate + Hydrogen peroxide (R00475, EC 1.1.3.15). Catalysed by glycolate dehydrogenase FAD-linked subunit: JIR001_13160, glcD (JIR001_31420); glycolate dehydrogenase FAD-binding subunit: glcE (JIR001_13150); glycolate dehydrogenase iron-sulfur subunit: glcF (JIR001_31410).
* Glycolate <=> Glyoxylate. Glycolate + Acceptor <=> Glyoxylate + Reduced acceptor (R00476, EC 1.1.99.14). Catalysed by glycolate dehydrogenase FAD-linked subunit: JIR001_13160, glcD; glycolate dehydrogenase FAD-binding subunit: glcE; glycolate dehydrogenase iron-sulfur subunit: glcF.
* Glycolate <=> Glyoxylate. Glycolate + NAD+ <=> Glyoxylate + NADH + H+ (R00717, EC 1.1.1.26). Catalysed by glyoxylate reductase: JIR001_13620, JIR001_23140.
* (S)-Malate <=> Glyoxylate. (S)-Malate + CoA <=> Acetyl-CoA + H2O + Glyoxylate (R00472, EC 2.3.3.9). Catalysed by malate synthase: JIR001_04900, JIR001_13170.
* Pyruvate <=> Phosphoenolpyruvate. ATP + Pyruvate <=> ADP + Phosphoenolpyruvate (R00200, EC 2.7.1.40). Catalysed by pyruvate kinase: pyk (JIR001_08380).
* Phosphoenolpyruvate <=> 3-Phosphonopyruvate (R00661, EC 5.4.2.9). Catalysed by phosphoenolpyruvate phosphomutase: JIR001_16510.
* 3-Phosphonopyruvate <=> Phosphonoacetaldehyde. 3-Phosphonopyruvate <=> Phosphonoacetaldehyde + CO2 (R04053, EC 4.1.1.82). Catalysed by phosphonopyruvate decarboxylase: JIR001_16500.
* Pyruvate <=> Acetyl-CoA. Pyruvate + CoA + NAD+ <=> Acetyl-CoA + CO2 + NADH + H+ (R00209, EC 1.2.1.104). Catalysed by pyruvate dehydrogenase E1 component subunit alpha: pdhA (JIR001_04590); pyruvate dehydrogenase E1 component subunit beta: pdhB (JIR001_04600); dihydrolipoyl dehydrogenase: JIR001_04620, bfmBC (JIR001_14040); pyruvate dehydrogenase E2 component (dihydrolipoyllysine-residue acetyltransferase): pdhC (JIR001_04610), JIR001_05350.
* Pyruvate + Succinate semialdehyde <=> 2,4-Dihydroxyhept-2-enedioate. Succinate semialdehyde + Pyruvate <=> 2,4-Dihydroxyhept-2-enedioate (R01647, EC 4.1.2.52). Catalysed by 4-hydroxy-2-oxoheptanedioate aldolase: sbnG (JIR001_13630).
* Succinate semialdehyde <=> Succinate. Succinate semialdehyde + NAD+ + H2O <=> Succinate + NADH + H+ (R00713, EC 1.2.1.16). Catalysed by succinate-semialdehyde dehydrogenase / glutarate-semialdehyde dehydrogenase: gadD, JIR001_30060, gabD.
* Succinate semialdehyde <=> Succinate. Succinate semialdehyde + NADP+ + H2O <=> Succinate + NADPH + H+ (R00714, EC 1.2.1.16, 1.2.1.79). Catalysed by succinate-semialdehyde dehydrogenase / glutarate-semialdehyde dehydrogenase: gadD, JIR001_30060, gabD.
* (S)-3-Hydroxybutanoyl-CoA <=> Acetoacetyl-CoA. (S)-3-Hydroxybutanoyl-CoA + NADP+ <=> Acetoacetyl-CoA + NADPH + H+ (R01976, EC 1.1.1.157). Catalysed by 3-hydroxybutyryl-CoA dehydrogenase: JIR001_03850, hbd_1, JIR001_07550, JIR001_07560, hbd_2, JIR001_23790, hbd_3.
* Adipyl-CoA <=> 5-Carboxy-2-pentenoyl-CoA. Adipyl-CoA + FAD <=> 5-Carboxy-2-pentenoyl-CoA + FADH2 (R06943, EC 1.3.99.-). Catalysed by acyl-CoA dehydrogenase: JIR001_23770.
* L-Glutamate <=> L-Glutamine. 2 L-Glutamate + NADP+ <=> L-Glutamine + 2-Oxoglutarate + NADPH + H+ (R00114, EC 1.4.1.13). Catalysed by glutamate synthase (NADPH) large chain: gltB.
* L-Glutamate <=> 2-Oxoglutarate. L-Glutamate + NAD+ + H2O <=> 2-Oxoglutarate + Ammonia + NADH + H+ (R00243, EC 1.4.1.2). Catalysed by glutamate dehydrogenase: gdhA_1 (JIR001_12330), gdhA_2 (JIR001_15390).
* 2-Oxoglutarate <=> Succinyl-CoA. 2-Oxoglutarate + CoA + NAD+ <=> Succinyl-CoA + CO2 + NADH + H+ (R08549, EC 1.2.1.105). Catalysed by dihydrolipoyl dehydrogenase: JIR001_04620, bfmBC.
* 4-Aminobutanoate <=> Succinate semialdehyde. 4-Aminobutanoate + 2-Oxoglutarate <=> Succinate semialdehyde + L-Glutamate (R01648, EC 2.6.1.19). Catalysed by 4-aminobutyrate aminotransferase: JIR001_26290; 4-aminobutyrate aminotransferase / (S)-3-amino-2-methylpropionate transaminase / 5-aminovalerate transaminase: gabT.
* L-Glutamyl-tRNA(Glu) <=> (S)-4-Amino-5-oxopentanoate. L-Glutamyl-tRNA(Glu) + NADPH + H+ <=> (S)-4-Amino-5-oxopentanoate + tRNA(Glu) + NADP+ (R04109, EC 1.2.1.70). Catalysed by glutamyl-tRNA reductase: hemA (JIR001_10070).
* (S)-4-Amino-5-oxopentanoate <=> 5-Aminolevulinate. 5-Aminolevulinate <=> (S)-4-Amino-5-oxopentanoate (R02272, EC 5.4.3.8). Catalysed by glutamate-1-semialdehyde 2,1-aminomutase: hemL2 (JIR001_10270), hemL (JIR001_18740), hemL1 (JIR001_27130).
* 5-Aminolevulinate <=> Porphobilinogen. 2 5-Aminolevulinate <=> Porphobilinogen + 2 H2O (R00036, EC 4.2.1.24). Catalysed by porphobilinogen synthase: JIR001_10120.
* Porphobilinogen <=> Hydroxymethylbilane. 4 Porphobilinogen + H2O <=> Hydroxymethylbilane + 4 Ammonia (R00084, EC 2.5.1.61). Catalysed by hydroxymethylbilane synthase: hemC (JIR001_10100).
* Hydroxymethylbilane <=> Uroporphyrinogen III. Hydroxymethylbilane <=> Uroporphyrinogen III + H2O (R03165, EC 4.2.1.75). Catalysed by uroporphyrinogen III methyltransferase / synthase: JIR001_10110.
* Uroporphyrinogen III <=> Precorrin 2. 2 S-Adenosyl-L-methionine + Uroporphyrinogen III <=> 2 S-Adenosyl-L-homocysteine + Precorrin 2 (R03194, EC 2.1.1.107). Catalysed by uroporphyrinogen III methyltransferase / synthase: JIR001_10110.
* Isocitrate <=> Glyoxylate. Isocitrate <=> Succinate + Glyoxylate (R00479, EC 4.1.3.1). Catalysed by isocitrate/methylisocitrate lyase: JIR001_04910.
* Isocitrate <=> 2-Oxoglutarate. Isocitrate + NAD+ <=> 2-Oxoglutarate + CO2 + NADH + H+ (R00709, EC 1.1.1.41). Catalysed by isocitrate dehydrogenase (NAD+): JIR001_24710.
* 3-Phospho-D-glycerate <=> 3-Phosphonooxypyruvate. 3-Phospho-D-glycerate + NAD+ <=> 3-Phosphonooxypyruvate + NADH + H+ (R01513, EC 1.1.1.95). Catalysed by D-3-phosphoglycerate dehydrogenase / 2-oxoglutarate reductase: JIR001_13490, serA (JIR001_15130).
* Glycerone phosphate <=> Methylglyoxal. Glycerone phosphate <=> Methylglyoxal + Orthophosphate (R01016, EC 4.2.3.3). Catalysed by methylglyoxal synthase: mgsA (JIR001_16080).
* D-Ribose 5-phosphate <=> 5-Phospho-alpha-D-ribose 1-diphosphate. ATP + D-Ribose 5-phosphate <=> AMP + 5-Phospho-alpha-D-ribose 1-diphosphate (R01049, EC 2.7.6.1). Catalysed by ribose-phosphate pyrophosphokinase: prs_1 (JIR001_00670), prs_2 (JIR001_29060).
* Glutaryl-CoA <=> Glutaconyl-1-CoA. Glutaryl-CoA + Acceptor <=> Glutaconyl-1-CoA + Reduced acceptor (R05579, EC 1.3.99.32). Catalysed by glutaryl-CoA dehydrogenase (non-decarboxylating): JIR001_23680.
* D-Lysine <=> 6-Amino-2-oxohexanoate. D-Lysine + 2-Oxo acid <=> 6-Amino-2-oxohexanoate + D-Amino acid (R02851, EC 2.6.1.21). Catalysed by D-alanine transaminase: dat (JIR001_12810).
* L-Serine <=> O-Acetyl-L-serine. L-Serine + Acetyl-CoA <=> O-Acetyl-L-serine + CoA (R00586, EC 2.3.1.30). Catalysed by serine O-acetyltransferase: cysE (JIR001_01520).
* Hydrogen sulfide + O-Acetyl-L-serine <=> Acetate + L-Cysteine. O-Acetyl-L-serine + Hydrogen sulfide <=> L-Cysteine + Acetate (R00897, EC 2.5.1.47). Catalysed by cysteine synthase: cysK (JIR001_00890), JIR001_20580.
* L-Serine <=> 5,10-Methylenetetrahydromethanopterin. L-Serine + 5,6,7,8-Tetrahydromethanopterin <=> 5,10-Methylenetetrahydromethanopterin + Glycine + H2O (R09099, EC 2.1.2.1). Catalysed by glycine hydroxymethyltransferase: glyA.
* 2-Phospho-D-glycerate <=> 3-Phospho-D-glycerate (R01518, EC 5.4.2.11, 5.4.2.12). Catalysed by 2,3-bisphosphoglycerate-independent phosphoglycerate mutase: gpmI (JIR001_28820); 2,3-bisphosphoglycerate-dependent phosphoglycerate mutase: JIR001_24450.
* alpha-D-Glucose 6-phosphate <=> beta-D-Fructose 6-phosphate (R02740, EC 5.3.1.9). Catalysed by glucose-6-phosphate isomerase: pgi.
* Homogentisate <=> 4-Maleylacetoacetate. Homogentisate + Oxygen <=> 4-Maleylacetoacetate (R02519, EC 1.13.11.5). Catalysed by homogentisate 1,2-dioxygenase: JIR001_11450.
* 4-Hydroxybenzoate <=> Phenol. 4-Hydroxybenzoate <=> Phenol + CO2 (R01238, EC 4.1.1.61). Catalysed by flavin prenyltransferase: ubiX (JIR001_15670); 4-hydroxybenzoate decarboxylase subunit C: JIR001_06430.
* Formate <=> CO2. Formate + NAD+ <=> H+ + CO2 + NADH (R00519, EC 1.17.1.9). Catalysed by formate dehydrogenase major subunit: JIR001_09700, yjgC (JIR001_19980).
* Formaldehyde <=> Formate. Formaldehyde + NAD+ + H2O <=> Formate + NADH + H+ (R00604, EC 1.2.1.46). Catalysed by glutathione-independent formaldehyde dehydrogenase: yycR (JIR001_14360).
* Methylamine <=> N-Methyl-L-glutamate. Methylamine + L-Glutamate <=> Ammonia + N-Methyl-L-glutamate (R01586, EC 2.1.1.21). Catalysed by methylamine---glutamate N-methyltransferase subunit C: JIR001_07770.
* D-Gluconic acid <=> 6-Phospho-D-gluconate. ATP + D-Gluconic acid <=> ADP + 6-Phospho-D-gluconate (R01737, EC 2.7.1.12). Catalysed by gluconokinase: JIR001_29310.
* L-Aspartate 4-semialdehyde <=> (2S,4S)-4-Hydroxy-2,3,4,5-tetrahydrodipicolinate. L-Aspartate 4-semialdehyde + Pyruvate <=> (2S,4S)-4-Hydroxy-2,3,4,5-tetrahydrodipicolinate + H2O (R10147, EC 4.3.3.7). Catalysed by 4-hydroxy-tetrahydrodipicolinate synthase: dapA (JIR001_18220).
* Ectoine <=> 5-Hydroxyectoine. Ectoine + 2-Oxoglutarate + Oxygen <=> 5-Hydroxyectoine + Succinate + CO2 (R08050, EC 1.14.11.55). Catalysed by ectoine hydroxylase: JIR001_28580.
* 3-Hydroxypimeloyl-CoA <=> 3-Oxopimeloyl-CoA. 3-Hydroxypimeloyl-CoA + NAD+ <=> 3-Oxopimeloyl-CoA + NADH + H+ (R05305, EC 1.1.1.35). Catalysed by 3-hydroxyacyl-CoA dehydrogenase: JIR001_27930.
* 3-Oxopimeloyl-CoA <=> Glutaryl-CoA. 3-Oxopimeloyl-CoA + CoA <=> Glutaryl-CoA + Acetyl-CoA (R05586, EC 2.3.1.16). Catalysed by acetyl-CoA acyltransferase: fadA, JIR001_16860, JIR001_27920.
* Ammonia <=> L-Glutamine. ATP + L-Glutamate + Ammonia <=> ADP + Orthophosphate + L-Glutamine (R00253, EC 6.3.1.2). Catalysed by glutamine synthetase: glnA (JIR001_17620), JIR001_31100.
* Acrylic acid <=> Propenoyl-CoA. Acetyl-CoA + Acrylic acid <=> Acetate + Propenoyl-CoA (R05509, EC 2.8.3.12). Catalysed by glutaconate CoA-transferase, subunit A: catI (JIR001_03700); glutaconate CoA-transferase, subunit B: catJ (JIR001_03690).
* 3'-Phosphoadenylyl sulfate <=> Adenylyl sulfate. 3'-Phosphoadenylyl sulfate + H2O <=> Adenylyl sulfate + Orthophosphate (R00508, EC 3.1.3.7). Catalysed by bifunctional oligoribonuclease and PAP phosphatase NrnA: JIR001_18360.
* O-Succinyl-L-homoserine + Hydrogen sulfide <=> L-Homocysteine + Succinate (R01288, EC 2.5.1.48). Catalysed by cystathionine gamma-synthase: JIR001_14970, JIR001_22450.
* UDP-glucose <=> UDP-glucuronate. UDP-glucose + H2O + 2 NAD+ <=> UDP-glucuronate + 2 NADH + 2 H+ (R00286, EC 1.1.1.22). Catalysed by UDPglucose 6-dehydrogenase: JIR001_03990.
* Ethanol <=> Acetaldehyde. Ethanol + NAD+ <=> Acetaldehyde + NADH + H+ (R00754, EC 1.1.1.1). Catalysed by alcohol dehydrogenase, propanol-preferring: JIR001_25270, JIR001_26830.
* D-Fructose 1-phosphate <=> Glycerone phosphate. D-Fructose 1-phosphate <=> Glycerone phosphate + D-Glyceraldehyde (R02568, EC 4.1.2.13). Catalysed by fructose-bisphosphate aldolase, class II: JIR001_30720.
* beta-D-Glucose <=> beta-D-Glucose 6-phosphate. ATP + beta-D-Glucose <=> ADP + beta-D-Glucose 6-phosphate (R01600, EC 2.7.1.2). Catalysed by glucokinase: JIR001_23360, JIR001_29000, JIR001_31330, xylR (JIR001_31370).
* alpha-D-Glucose <=> alpha-D-Glucose 6-phosphate. ATP + alpha-D-Glucose <=> ADP + alpha-D-Glucose 6-phosphate (R01786, EC 2.7.1.2). Catalysed by glucokinase: JIR001_23360, JIR001_29000, JIR001_31330, xylR.
* D-Glucose 1-phosphate <=> alpha-D-Glucose 6-phosphate (R00959, EC 5.4.2.2). Catalysed by phosphoglucomutase: pgcA (JIR001_02320); phosphomannomutase / phosphoglucomutase: JIR001_25130.
* Butanoyl-CoA <=> Crotonoyl-CoA. Butanoyl-CoA + FAD <=> FADH2 + Crotonoyl-CoA (R01175, EC 1.3.8.1). Catalysed by butyryl-CoA dehydrogenase: JIR001_16900, JIR001_30820.
* L-Homoserine <=> O-Phospho-L-homoserine. ATP + L-Homoserine <=> ADP + O-Phospho-L-homoserine (R01771, EC 2.7.1.39). Catalysed by homoserine kinase: thrB (JIR001_10640).
* O-Phospho-L-homoserine <=> L-Threonine. O-Phospho-L-homoserine + H2O <=> L-Threonine + Orthophosphate (R01466, EC 4.2.3.1). Catalysed by threonine synthase: JIR001_06220, thrC (JIR001_10630), JIR001_31150.
* L-Homoserine <=> L-Aspartate 4-semialdehyde. L-Homoserine + NAD+ <=> L-Aspartate 4-semialdehyde + NADH + H+ (R01773, EC 1.1.1.3). Catalysed by homoserine dehydrogenase: JIR001_25810.
* L-Homoserine <=> L-Aspartate 4-semialdehyde. L-Homoserine + NADP+ <=> L-Aspartate 4-semialdehyde + NADPH + H+ (R01775, EC 1.1.1.3). Catalysed by homoserine dehydrogenase: JIR001_25810.
* L-Homoserine <=> O-Succinyl-L-homoserine. Succinyl-CoA + L-Homoserine <=> CoA + O-Succinyl-L-homoserine (R01777, EC 2.3.1.46). Catalysed by homoserine O-acetyltransferase/O-succinyltransferase: metX (JIR001_09540).
* (S)-Lactate <=> Pyruvate. (S)-Lactate + NAD+ <=> Pyruvate + NADH + H+ (R00703, EC 1.1.1.27). Catalysed by L-lactate dehydrogenase: ldh1 (JIR001_25460).
* N-Succinyl-LL-2,6-diaminoheptanedioate <=> LL-2,6-Diaminoheptanedioate. N-Succinyl-LL-2,6-diaminoheptanedioate + H2O <=> Succinate + LL-2,6-Diaminoheptanedioate (R02734, EC 3.5.1.18). Catalysed by succinyl-diaminopimelate desuccinylase: JIR001_26550.
* LL-2,6-Diaminoheptanedioate <=> meso-2,6-Diaminoheptanedioate (R02735, EC 5.1.1.7). Catalysed by diaminopimelate epimerase: JIR001_19910.
* meso-2,6-Diaminoheptanedioate <=> L-Lysine. meso-2,6-Diaminoheptanedioate <=> L-Lysine + CO2 (R00451, EC 4.1.1.20). Catalysed by diaminopimelate decarboxylase: lysA (JIR001_14710).
* L-Fuculose 1-phosphate <=> (S)-Lactaldehyde + Glycerone phosphate. L-Fuculose 1-phosphate <=> Glycerone phosphate + (S)-Lactaldehyde (R02262, EC 4.1.2.17). Catalysed by L-fuculose-phosphate aldolase: JIR001_11160.
* D-Fructose <=> D-Fructose 1-phosphate. Protein N(pi)-phospho-L-histidine + D-Fructose <=> Protein histidine + D-Fructose 1-phosphate (R03232, EC 2.7.1.202). Catalysed by fructose PTS system EIIA component: JIR001_04510, JIR001_08570; fructose PTS system EIIBC or EIIC component: JIR001_04500.
* D-Allose 6-phosphate <=> D-Allulose 6-phosphate (R09030, EC 5.3.1.6). Catalysed by ribose 5-phosphate isomerase B: ywlF.
* 3-Hydroxy-3-(4-methylpent-3-en-1-yl)glutaryl-CoA <=> 7-Methyl-3-oxo-6-octenoyl-CoA. 3-Hydroxy-3-(4-methylpent-3-en-1-yl)glutaryl-CoA <=> 7-Methyl-3-oxo-6-octenoyl-CoA + Acetate (R08090, EC 4.1.3.4). Catalysed by hydroxymethylglutaryl-CoA lyase: yngG (JIR001_20500).
* 7-Methyl-3-oxo-6-octenoyl-CoA <=> 5-Methylhex-4-enoyl-CoA + Acetyl-CoA. 7-Methyl-3-oxo-6-octenoyl-CoA + CoA <=> 5-Methylhex-4-enoyl-CoA + Acetyl-CoA (R08091, EC 2.3.1.16). Catalysed by acetyl-CoA acyltransferase: fadA, JIR001_16860, JIR001_27920.
* (2E)-5-Methylhexa-2,4-dienoyl-CoA <=> 3-Hydroxy-5-methylhex-4-enoyl-CoA. (2E)-5-Methylhexa-2,4-dienoyl-CoA + H2O <=> 3-Hydroxy-5-methylhex-4-enoyl-CoA (R08093, EC 4.2.1.17). Catalysed by enoyl-CoA hydratase: JIR001_05300.
* 3-Hydroxy-5-methylhex-4-enoyl-CoA <=> 5-Methyl-3-oxo-4-hexenoyl-CoA. 3-Hydroxy-5-methylhex-4-enoyl-CoA + NAD+ <=> 5-Methyl-3-oxo-4-hexenoyl-CoA + NADH + H+ (R08094, EC 1.1.1.35). Catalysed by 3-hydroxyacyl-CoA dehydrogenase: JIR001_23780.
* 5-Methyl-3-oxo-4-hexenoyl-CoA <=> 3-Methylcrotonyl-CoA. 5-Methyl-3-oxo-4-hexenoyl-CoA + CoA <=> 3-Methylcrotonyl-CoA + Acetyl-CoA (R08095, EC 2.3.1.16). Catalysed by acetyl-CoA acyltransferase: fadA, JIR001_16860, JIR001_27920.
* 2-Aminoethylphosphonate <=> Phosphonoacetaldehyde. 2-Aminoethylphosphonate + Pyruvate <=> Phosphonoacetaldehyde + L-Alanine (R04152, EC 2.6.1.37). Catalysed by 2-aminoethylphosphonate-pyruvate transaminase: JIR001_16490.
* 2,3,4,5-Tetrahydrodipicolinate <=> (2S,4S)-4-Hydroxy-2,3,4,5-tetrahydrodipicolinate. 2,3,4,5-Tetrahydrodipicolinate + NAD+ + H2O <=> (2S,4S)-4-Hydroxy-2,3,4,5-tetrahydrodipicolinate + NADH + H+ (R04198, EC 1.17.1.8). Catalysed by 4-hydroxy-tetrahydrodipicolinate reductase: dapB_1 (JIR001_16060).
* 2,3,4,5-Tetrahydrodipicolinate <=> (2S,4S)-4-Hydroxy-2,3,4,5-tetrahydrodipicolinate. 2,3,4,5-Tetrahydrodipicolinate + NADP+ + H2O <=> (2S,4S)-4-Hydroxy-2,3,4,5-tetrahydrodipicolinate + NADPH + H+ (R04199, EC 1.17.1.8). Catalysed by 4-hydroxy-tetrahydrodipicolinate reductase: dapB_1.
* N-Succinyl-LL-2,6-diaminoheptanedioate <=> N-Succinyl-2-L-amino-6-oxoheptanedioate. N-Succinyl-LL-2,6-diaminoheptanedioate + 2-Oxoglutarate <=> N-Succinyl-2-L-amino-6-oxoheptanedioate + L-Glutamate (R04475, EC 2.6.1.17). Catalysed by acetylornithine/N-succinyldiaminopimelate aminotransferase: JIR001_05710, argD (JIR001_29680).
* Chloroacetic acid <=> Glycolate. Chloroacetic acid + H2O <=> Glycolate + Hydrochloric acid (R05287, EC 3.8.1.2). Catalysed by 2-haloacid dehalogenase: dheII (JIR001_27720).
* trans-3-Chloro-2-propene-1-ol <=> trans-3-Chloroallyl aldehyde. trans-3-Chloro-2-propene-1-ol + NAD+ <=> trans-3-Chloroallyl aldehyde + NADH + H+ (R05233, EC 1.1.1.1). Catalysed by alcohol dehydrogenase, propanol-preferring: JIR001_25270, JIR001_26830.
* cis-3-Chloro-2-propene-1-ol <=> cis-3-Chloroallyl aldehyde. cis-3-Chloro-2-propene-1-ol + NAD+ <=> cis-3-Chloroallyl aldehyde + NADH + H+ (R05234, EC 1.1.1.1). Catalysed by alcohol dehydrogenase, propanol-preferring: JIR001_25270, JIR001_26830.
* Benzoylacetyl-CoA <=> Benzoyl-CoA. Benzoylacetyl-CoA + CoA <=> Benzoyl-CoA + Acetyl-CoA (R05506, EC 2.3.1.16). Catalysed by acetyl-CoA acyltransferase: fadA, JIR001_16860, JIR001_27920.
* 1-Hydroxymethylnaphthalene <=> 1-Naphthaldehyde. 1-Hydroxymethylnaphthalene + NAD+ <=> 1-Naphthaldehyde + NADH + H+ (R06917, EC 1.1.1.1). Catalysed by alcohol dehydrogenase, propanol-preferring: JIR001_25270, JIR001_26830.
* (2-Naphthyl)methanol <=> 2-Naphthaldehyde. (2-Naphthyl)methanol + NAD+ <=> 2-Naphthaldehyde + NADH + H+ (R06927, EC 1.1.1.1). Catalysed by alcohol dehydrogenase, propanol-preferring: JIR001_25270, JIR001_26830.
* Phenylacetonitrile <=> Phenylacetic acid. Phenylacetonitrile + 2 H2O <=> Phenylacetic acid + Ammonia (R07855, EC 3.5.5.1). Catalysed by nitrilase: JIR001_13680.
* Benzonitrile <=> Benzoate. Benzonitrile + 2 H2O <=> Benzoate + Ammonia (R05591, EC 3.5.5.1). Catalysed by nitrilase: JIR001_13680.
* Methanesulfonic acid <=> Sulfite. Methanesulfonic acid + Reduced FMN + Oxygen <=> FMN + Sulfite + H2O + Formaldehyde (R10206, EC 1.14.14.34, 1.14.14.5). Catalysed by alkanesulfonate monooxygenase: ssuD (JIR001_27980).
* 3,24-Dioxocholest-4-en-26-oyl-CoA <=> 3-Oxochol-4-en-24-oyl-CoA. 3,24-Dioxocholest-4-en-26-oyl-CoA + CoA <=> 3-Oxochol-4-en-24-oyl-CoA + Propanoyl-CoA (R13467, EC 2.3.1.16). Catalysed by acetyl-CoA acyltransferase: fadA, JIR001_16860, JIR001_27920.
* 3,22-Dioxochol-4-en-24-oyl-CoA <=> 3-Oxopregnene-20-carboxyl-CoA. 3,22-Dioxochol-4-en-24-oyl-CoA + CoA <=> 3-Oxopregnene-20-carboxyl-CoA + Acetyl-CoA (R13471, EC 2.3.1.16). Catalysed by acetyl-CoA acyltransferase: fadA, JIR001_16860, JIR001_27920.
* 3-[(3aS,4S,5R,7aS)-5-Hydroxy-7a-methyl-1-oxooctahydro-1H-inden-4-yl]-3-oxopropanoyl-CoA <=> (3aS,4S,5R,7aS)-5-Hydroxy-7a-methyl-1-oxooctahydro-1H-indene-4-carboxyl-CoA + Acetyl-CoA. 3-[(3aS,4S,5R,7aS)-5-Hydroxy-7a-methyl-1-oxooctahydro-1H-inden-4-yl]-3-oxopropanoyl-CoA + CoA <=> (3aS,4S,5R,7aS)-5-Hydroxy-7a-methyl-1-oxooctahydro-1H-indene-4-carboxyl-CoA + Acetyl-CoA (R13479, EC 2.3.1.16). Catalysed by acetyl-CoA acyltransferase: fadA, JIR001_16860, JIR001_27920.
* 9-Carboxy-6-methyl-3,7-dioxononanoyl-CoA <=> 7-Carboxy-4-methyl-5-oxoheptanoyl-CoA. 9-Carboxy-6-methyl-3,7-dioxononanoyl-CoA + CoA <=> 7-Carboxy-4-methyl-5-oxoheptanoyl-CoA + Acetyl-CoA (R13483, EC 2.3.1.16). Catalysed by acetyl-CoA acyltransferase: fadA, JIR001_16860, JIR001_27920.
* Guanidine <=> Carboxyguanidine. ATP + Guanidine + HCO3- <=> ADP + Orthophosphate + Carboxyguanidine (R13626, EC 6.3.4.26). Catalysed by urea/guanidine carboxylase: JIR001_12250.

Modules complete in this genome
* Ectoine biosynthesis, aspartate => ectoine (M00033)
* Pentose phosphate pathway, non-oxidative phase, fructose-6P => ribose-5P (M00007)
* Assimilatory nitrate reduction, nitrate => ammonia (M00531)
* CAM (Crassulacean acid metabolism), dark (M00168)
